Reactions with no subsystem in Escherichia coli (genome 562.33462) (part 3 of 4)
Subsystem of BiGGr 562_33462, a genome-scale metabolic model of Escherichia coli (genome 562.33462). It holds 581 reactions and 256 genes.

283. Rhamanosyl-N-acetylglucosamyl-undecaprenyl diphosphate O-acetyltransferase (LPS O16 antigen biosynthesis)
   acetyl-CoA(4-) + Rhamanosyl-N-acetylglucosamyl-undecaprenyl diphosphate → O-acetyl-rhamanosyl-N-acetylglucosamyl-undecaprenyl diphosphate + coenzyme A(4-)  (cytosol)
   Genes: GAP

284. Glucosyltransferase I (LPS O16 antigen biosynthesis)
   O-acetyl-rhamanosyl-N-acetylglucosamyl-undecaprenyl diphosphate + UDP-alpha-D-glucose(2-) → Glucosyl-O-acetyl-rhamanosyl-N-acetylglucosamyl-undecaprenyl diphosphate + hydron + UDP(3-)  (cytosol)
   Genes: GAP

285. Galactofuranosyltransferase (LPS O16 antigen biosynthesis)
   Glucosyl-O-acetyl-rhamanosyl-N-acetylglucosamyl-undecaprenyl diphosphate + UDP-alpha-D-galactofuranose(2-) → Galactofuranosyl-glucosyl-O-acetyl-rhamanosyl-N-acetylglucosamyl-undecaprenyl diphosphate + hydron + UDP(3-)  (cytosol)
   Genes: GAP

286. Glucosyltransferase II (LPS O16 antigen biosynthesis)
   Galactofuranosyl-glucosyl-O-acetyl-rhamanosyl-N-acetylglucosamyl-undecaprenyl diphosphate + UDP-alpha-D-glucose(2-) → hydron + O16 antigen undecaprenyl diphosphate + UDP(3-)  (cytosol)

287. Poly-?-1,6-N-acetyl-D-glucosamine synthase
   Poly-?-1,6-N-acetyl-D-glucosamine + UDP(3-) ⇌ UDP-N-acetyl-alpha-D-glucosamine(2-)  (cytosol)
   Genes: BJEAFBPL_01925 and BJEAFBPL_01926

288. Acylphosphatase (C14:0)
   H2O + Tetradecanoyl-phosphate (n-C14:0) → 2 hydron + phosphate + tetradecanoate  (cytosol)
   Genes: BJEAFBPL_01871

289. 2-acyl-glycerophospho-ethanolamine acyltransferase (n-C14:0)
   PE(0:0/14:0) + ATP(4-) + tetradecanoate → adenosine 5'-monophosphate(2-) + Phosphatidylethanolamine (ditetradecanoyl, n-C14:0) + diphosphate(3-)  (cytosol)
   Genes: BJEAFBPL_03872

290. 2-acyl-glycerophospho-glycerol acyltransferase (n-C14:0)
   2-Acyl-sn-glycero-3-phosphoglycerol (n-C14:0) + ATP(4-) + tetradecanoate → adenosine 5'-monophosphate(2-) + Phosphatidylglycerol (ditetradecanoyl, n-C14:0) + diphosphate(3-)  (cytosol)
   Genes: BJEAFBPL_03872

291. Lysophospholipase L2 (acyltransferase, 2-acyl-glycerophosphoglycerol, n-C14:0)
   2-Acyl-sn-glycero-3-phosphoglycerol (n-C14:0) + Phosphatidylglycerol (ditetradecanoyl, n-C14:0) → Acyl phosphatidylglycerol (n-C14:0) + sn-glycero-3-phosphoglycerol(1-)  (cytosol)
   Genes: BJEAFBPL_00252

292. Lysophospholipase L2 (acyltransferase, 2-acyl-glycerophosphoethanolamine, n-C14:0)
   PE(0:0/14:0) + Phosphatidylglycerol (ditetradecanoyl, n-C14:0) → Acyl phosphatidylglycerol (n-C14:0) + glycerophosphatidylethanolamine  (cytosol)
   Genes: BJEAFBPL_00252

293. SUF Cysteine desulfuration
   L-cysteine zwitterion + SufSE sulfur acceptor complex → L-alanine + SufSE with bound sulfur  (cytosol)
   Genes: BJEAFBPL_02567 and BJEAFBPL_02566

294. Ferrichrome reductase
   FADH2(2-) + 2 Ferrichrome → FAD + 2 iron(2+) + 2 Ferrichrome minus Fe(III) + 2 hydron  (cytosol)

295. Aerobactin reductase
   2 Aerobactin + FADH2(2-) → 2 aerobactinate(3-) + FAD + 2 iron(2+) + 2 hydron  (cytosol)

296. Ferroxamine reductase
   FADH2(2-) + 2 Generic ferrioxamine-Fe-III → FAD + 2 iron(2+) + 2 Ferroxamine minus Fe(3) + 2 hydron  (cytosol)
   Genes: BJEAFBPL_00833

297. Fe(III)hydroxamate reductase
   FADH2(2-) + 2 Fe(III)hydroxamate → FAD + 2 iron(2+) + 2 Fe(III)hydoxamate, unloaded + 2 hydron  (cytosol)

298. Coprogen(Fe(III)) reductase
   2 Coprogen + FADH2(2-) → 2 Coprogen unloaded (no Fe(III)) + FAD + 2 iron(2+) + 2 hydron  (cytosol)

299. Acyl-CoA dehydrogenase (hexadecanoyl-CoA)
   FAD + palmitoyl-CoA(4-) ⇌ FADH2(2-) + (E)-hexadec-2-enoyl-CoA(4-)  (cytosol)
   Genes: BJEAFBPL_01120

300. Acyl-CoA dehydrogenase (octadecanoyl-CoA)
   FAD + stearoyl-CoA(4-) ⇌ FADH2(2-) + trans-2-octadecenoyl-CoA(4-)  (cytosol)
   Genes: BJEAFBPL_01120

301. Acyl-CoA dehydrogenase (dodecanoyl-CoA)
   lauroyl-CoA(4-) + FAD ⇌ trans-dodec-2-enoyl-CoA(4-) + FADH2(2-)  (cytosol)
   Genes: BJEAFBPL_01120

302. Acyl-CoA dehydrogenase (octanoyl-CoA)
   FAD + octanoyl-CoA(4-) ⇌ FADH2(2-) + trans-oct-2-enoyl-CoA(4-)  (cytosol)
   Genes: BJEAFBPL_01120

303. Acyl-CoA dehydrogenase (hexanoyl-CoA)
   FAD + hexanoyl-CoA(4-) ⇌ FADH2(2-) + trans-hex-2-enoyl-CoA(4-)  (cytosol)
   Genes: BJEAFBPL_01120

304. Acyl-CoA dehydrogenase (decanoyl-CoA)
   decanoyl-CoA(4-) + FAD ⇌ trans-dec-2-enoyl-CoA(4-) + FADH2(2-)  (cytosol)
   Genes: BJEAFBPL_01120

305. Acyl-CoA dehydrogenase (tetradecanoyl-CoA)
   FAD + myristoyl-CoA(4-) ⇌ FADH2(2-) + trans-tetradec-2-enoyl-CoA(4-)  (cytosol)
   Genes: BJEAFBPL_01120

306. Acyl-CoA dehydrogenase (butanoyl-CoA)
   crotonoyl-CoA(4-) + FADH2(2-) → butyryl-CoA(4-) + FAD  (cytosol)
   Genes: BJEAFBPL_02584

307. Acyl-CoA dehydrogenase (butanoyl-CoA)
   butyryl-CoA(4-) + FAD → crotonoyl-CoA(4-) + FADH2(2-)  (cytosol)
   Genes: BJEAFBPL_01120

308. Acylphosphatase (C18:0)
   H2O + Octadecanoyl-phosphate (n-C18:0) → 2 hydron + octadecanoate + phosphate  (cytosol)
   Genes: BJEAFBPL_01871

309. 2-acyl-glycerophospho-glycerol acyltransferase (n-C18:0)
   2-Acyl-sn-glycero-3-phosphoglycerol (n-C18:0) + ATP(4-) + octadecanoate → adenosine 5'-monophosphate(2-) + Phosphatidylglycerol (dioctadecanoyl, n-C18:0) + diphosphate(3-)  (cytosol)
   Genes: BJEAFBPL_03872

310. Phosphatidylglycerol synthase (n-C14:1)
   CDP-1,2-ditetradec-7-enoylglycerol + sn-glycerol 3-phosphate(2-) → cytidine 5'-monophosphate(2-) + hydron + Phosphatidylglycerophosphate (ditetradec-7-enoyl, n-C14:1)  (cytosol)
   Genes: BJEAFBPL_02832

311. Phosphatidylglycerol phosphate phosphatase (n-C14:1)
   H2O + Phosphatidylglycerophosphate (ditetradec-7-enoyl, n-C14:1) → Phosphatidylglycerol (ditetradec-7-enoyl, n-C14:1) + phosphate  (cytosol)
   Genes: BJEAFBPL_01267 or BJEAFBPL_02183

312. Phosphatidylserine syntase (n-C14:1)
   CDP-1,2-ditetradec-7-enoylglycerol + L-serine → cytidine 5'-monophosphate(2-) + hydron + Phosphatidylserine (ditetradec-7-enoyl, n-C14:1)  (cytosol)
   Genes: BJEAFBPL_03635

313. Phosphatidylserine syntase (n-C18:0)
   CDP-1,2-dioctadecanoylglycerol + L-serine → cytidine 5'-monophosphate(2-) + hydron + Phosphatidylserine (dioctadecanoyl, n-C18:0)  (cytosol)
   Genes: BJEAFBPL_03635

314. CDP-Diacylglycerol pyrophostatase (n-C18:0)
   CDP-1,2-dioctadecanoylglycerol + H2O → cytidine 5'-monophosphate(2-) + 2 hydron + 1,2-dioctadecanoyl-sn-glycerol 3-phosphate  (cytosol)
   Genes: BJEAFBPL_00350

315. Phosphatidate phosphatase (n-C18:0)
   H2O + 1,2-dioctadecanoyl-sn-glycerol 3-phosphate → 1,2-dioctadecanoyl-sn-glycerol + phosphate  (cytosol)
   Genes: BJEAFBPL_02183

316. Diacylglycerol kinase (n-C18:0)
   1,2-dioctadecanoyl-sn-glycerol + ATP(4-) → ADP(3-) + hydron + 1,2-dioctadecanoyl-sn-glycerol 3-phosphate  (cytosol)
   Genes: BJEAFBPL_00497

317. CDP-Diacylglycerol pyrophostatase (n-C14:0)
   CDP-1,2-ditetradecanoylglycerol + H2O → cytidine 5'-monophosphate(2-) + 2 hydron + 1,2-dimyrsitoylphosphatidate(2-)  (cytosol)
   Genes: BJEAFBPL_00350

318. Phosphatidylglycerol synthase (n-C14:0)
   CDP-1,2-ditetradecanoylglycerol + sn-glycerol 3-phosphate(2-) → cytidine 5'-monophosphate(2-) + hydron + Phosphatidylglycerophosphate (ditetradecanoyl, n-C14:0)  (cytosol)
   Genes: BJEAFBPL_02832

319. Phosphatidylglycerol phosphate phosphatase (n-C14:0)
   H2O + Phosphatidylglycerophosphate (ditetradecanoyl, n-C14:0) → Phosphatidylglycerol (ditetradecanoyl, n-C14:0) + phosphate  (cytosol)
   Genes: BJEAFBPL_01267 or BJEAFBPL_02183

320. Lipid A disaccaride synthase
   lipid X(2-) + UDP-2,3-bis(3-hydroxytetradecanoyl)glucosamine → hydron + 2,3,2',3'-tetrakis(3-hydroxytetradecanoyl)-alpha-D-glucosaminyl-1,6-beta-D-glucosamine 1-phosphate(2-) + UDP(3-)  (cytosol)
   Genes: BJEAFBPL_01072

321. 3-hydroxyacyl-[acyl-carrier-protein] dehydratase (n-C14:0)
   (R)-3-Hydroxytetradecanoyl-[acyl-carrier protein] → H2O + Trans-Tetradec-2-enoyl-[acyl-carrier protein]  (cytosol)
   Genes: BJEAFBPL_01858 or BJEAFBPL_01070

322. Phosphatidylglycerol synthase (n-C18:1)
   CDP-1,2-dioctadec-11-enoylglycerol + sn-glycerol 3-phosphate(2-) → cytidine 5'-monophosphate(2-) + hydron + Phosphatidylglycerophosphate (dioctadec-11-enoyl, n-C18:1)  (cytosol)
   Genes: BJEAFBPL_02832

323. Phosphatidylglycerol phosphate phosphatase (n-C18:1)
   H2O + Phosphatidylglycerophosphate (dioctadec-11-enoyl, n-C18:1) → Phosphatidylglycerol (dioctadec-11-enoyl, n-C18:1) + phosphate  (cytosol)
   Genes: BJEAFBPL_02183 or BJEAFBPL_01267

324. Lysophospholipase L2 (acyltransferase, 2-acyl-glycerophosphoglycerol, n-C18:1)
   2-Acyl-sn-glycero-3-phosphoglycerol (n-C18:1) + Phosphatidylglycerol (dioctadec-11-enoyl, n-C18:1) → Acyl phosphatidylglycerol (n-C18:1) + sn-glycero-3-phosphoglycerol(1-)  (cytosol)
   Genes: BJEAFBPL_00252

325. Lysophospholipase L2 (acyltransferase, 2-acyl-glycerophosphoethanolamine, n-C18:1)
   2-Acyl-sn-glycero-3-phosphoethanolamine (n-C18:1) + Phosphatidylglycerol (dioctadec-11-enoyl, n-C18:1) → Acyl phosphatidylglycerol (n-C18:1) + glycerophosphatidylethanolamine  (cytosol)
   Genes: BJEAFBPL_00252

326. Cyclopropane fatty acid synthase (Phosphatidylglycerol, n-C18:0)
   2 (S)-S-adenosyl-L-methionine + Phosphatidylglycerol (dioctadec-11-enoyl, n-C18:1) → 2 S-adenosyl-L-homocysteine zwitterion + Cyclopropane phosphatidylglycerol (dioctadec-11,12-cyclo-anoyl, n-C18:0 cyclo) + 2 hydron  (cytosol)
   Genes: BJEAFBPL_02548

327. Phosphatidylserine syntase (n-C18:1)
   CDP-1,2-dioctadec-11-enoylglycerol + L-serine → cytidine 5'-monophosphate(2-) + hydron + Phosphatidylserine (dioctadec-11-enoyl, n-C18:1)  (cytosol)
   Genes: BJEAFBPL_03635

328. Ribonucleoside-diphosphate reductase (GDP) (glutaredoxin)
   GDP(3-) + Glutaredoxin (reduced) → dGDP(3-) + Glutaredoxin (oxidized) + H2O  (cytosol)
   Genes: (BJEAFBPL_01752 and BJEAFBPL_03703 and BJEAFBPL_03704) or (BJEAFBPL_03703 and BJEAFBPL_03704 and BJEAFBPL_01968) or (BJEAFBPL_03703 and BJEAFBPL_03704 and BJEAFBPL_02540) or (BJEAFBPL_03703 and BJEAFBPL_03704 and BJEAFBPL_00025)

329. Phosphatidylserine syntase (n-C16:1)
   CDP-1,2-dihexadec-9-enoylglycerol + L-serine → cytidine 5'-monophosphate(2-) + hydron + Phosphatidylserine (dihexadec-9-enoyl, n-C16:1)  (cytosol)
   Genes: BJEAFBPL_03635

330. Phosphatidylglycerol synthase (n-C16:1)
   CDP-1,2-dihexadec-9-enoylglycerol + sn-glycerol 3-phosphate(2-) → cytidine 5'-monophosphate(2-) + hydron + Phosphatidylglycerophosphate (dihexadec-9-enoyl, n-C16:1)  (cytosol)
   Genes: BJEAFBPL_02832

331. Phosphatidylglycerol phosphate phosphatase (n-C16:1)
   H2O + Phosphatidylglycerophosphate (dihexadec-9-enoyl, n-C16:1) → Phosphatidylglycerol (dihexadec-9-enoyl, n-C16:1) + phosphate  (cytosol)
   Genes: BJEAFBPL_01267 or BJEAFBPL_02183

332. FMNH2-dependent monooxygenase (butanesulfonate)
   butane-1-sulfonate + FMNH2(2-) + dioxygen → butanal + FMN + H2O + hydron + sulfite  (cytosol)
   Genes: BJEAFBPL_01839

333. Fe(III)hydroxamate reductase
   2 Fe(III)hydroxamate + FMNH2(2-) → 2 iron(2+) + 2 Fe(III)hydoxamate, unloaded + FMN + 2 hydron  (cytosol)

334. FMNH2-dependent monooxygenase (sulfoacetate)
   FMNH2(2-) + dioxygen + sulfonatoacetate → FMN + glyoxylate + H2O + hydron + sulfite  (cytosol)
   Genes: BJEAFBPL_01839

335. Ferrichrome reductase
   2 Ferrichrome + FMNH2(2-) → 2 iron(2+) + 2 Ferrichrome minus Fe(III) + FMN + 2 hydron  (cytosol)

336. Aerobactin reductase
   2 Aerobactin + FMNH2(2-) → 2 aerobactinate(3-) + 2 iron(2+) + FMN + 2 hydron  (cytosol)

337. Ferroxamine reductase
   2 Generic ferrioxamine-Fe-III + FMNH2(2-) → 2 iron(2+) + 2 Ferroxamine minus Fe(3) + FMN + 2 hydron  (cytosol)
   Genes: BJEAFBPL_00833

338. Fe-enterobactin reduction (Fe(III)-unloading)
   2 Fe-enterobactin + FMNH2(2-) → 2 enterobactin + 2 iron(2+) + FMN + 2 hydron  (cytosol)

339. FMNH2-dependent monooxygenase (methanesulfonate)
   FMNH2(2-) + methanesulfonate + dioxygen → formaldehyde + FMN + H2O + hydron + sulfite  (cytosol)
   Genes: BJEAFBPL_01839

340. Coprogen(Fe(III)) reductase
   2 Coprogen + FMNH2(2-) → 2 Coprogen unloaded (no Fe(III)) + 2 iron(2+) + FMN + 2 hydron  (cytosol)

341. Dihydroneopterin aldolase reversible
   Dihydroneopterin ⇌ 2-amino-6-(hydroxymethyl)-7,8-dihydropteridin-4-ol + (Z)-1,2-ethenediol  (cytosol)
   Genes: BJEAFBPL_04128

342. CDP-Diacylglycerol pyrophostatase (n-C12:0)
   CDP-1,2-didodecanoylglycerol + H2O → cytidine 5'-monophosphate(2-) + 2 hydron + 1,2-didodecanoyl-sn-glycerol 3-phosphate  (cytosol)
   Genes: BJEAFBPL_00350

343. Phosphatidylserine syntase (n-C12:0)
   CDP-1,2-didodecanoylglycerol + L-serine → cytidine 5'-monophosphate(2-) + hydron + Phosphatidylserine (didodecanoyl, n-C12:0)  (cytosol)
   Genes: BJEAFBPL_03635

344. Acyl-phosphate:glycerol-3-phosphate acyltransferase (C18:1)
   sn-glycerol 3-phosphate(2-) + Octadecanoyl-phosphate (n-C18:1) → 1-octadec-11-enoyl-sn-glycerol 3-phosphate + hydron + phosphate  (cytosol)
   Genes: BJEAFBPL_04129

345. Acylphosphatase (C18:1)
   H2O + Octadecanoyl-phosphate (n-C18:1) → 2 hydron + oleate + phosphate  (cytosol)
   Genes: BJEAFBPL_01871

346. 2-acyl-glycerophospho-glycerol acyltransferase (n-C18:1)
   2-Acyl-sn-glycero-3-phosphoglycerol (n-C18:1) + ATP(4-) + oleate → adenosine 5'-monophosphate(2-) + Phosphatidylglycerol (dioctadec-11-enoyl, n-C18:1) + diphosphate(3-)  (cytosol)
   Genes: BJEAFBPL_03872

347. 2-acyl-glycerophospho-ethanolamine acyltransferase (n-C18:1)
   2-Acyl-sn-glycero-3-phosphoethanolamine (n-C18:1) + ATP(4-) + oleate → adenosine 5'-monophosphate(2-) + Phosphatidylethanolamine (dioctadec-11-enoyl, n-C18:1) + diphosphate(3-)  (cytosol)
   Genes: BJEAFBPL_03872

348. L-methionine-S-oxide reductase
   L-methionine (S)-S-oxide + Reduced thioredoxin → H2O + L-methionine + Oxidized thioredoxin  (cytosol)
   Genes: (BJEAFBPL_03632 and BJEAFBPL_00690) or (BJEAFBPL_00206 and BJEAFBPL_00690) or (BJEAFBPL_04680 and BJEAFBPL_03632) or (BJEAFBPL_04680 and BJEAFBPL_00206)

349. L-methionine-R-sulfoxide reductase
   L-methionine (R)-S-oxide + Reduced thioredoxin → H2O + L-methionine + Oxidized thioredoxin  (cytosol)
   Genes: (BJEAFBPL_03632 and BJEAFBPL_02663) or (BJEAFBPL_00206 and BJEAFBPL_02663) or (BJEAFBPL_02716 and BJEAFBPL_00206) or (BJEAFBPL_02716 and BJEAFBPL_03632)

350. Ribonucleoside-diphosphate reductase (GDP)
   GDP(3-) + Reduced thioredoxin → dGDP(3-) + H2O + Oxidized thioredoxin  (cytosol)
   Genes: (BJEAFBPL_00206 and BJEAFBPL_03172 and BJEAFBPL_03173) or (BJEAFBPL_03632 and BJEAFBPL_03172 and BJEAFBPL_03173)

351. Hydrogen peroxide reductase (thioredoxin)
   hydrogen peroxide + Reduced thioredoxin → 2 H2O + Oxidized thioredoxin  (cytosol)
   Genes: (BJEAFBPL_00206 and BJEAFBPL_03527) or BJEAFBPL_02600 or (BJEAFBPL_03632 and BJEAFBPL_03527)

352. DsbD reductase
   Fused thiol:disulfide interchange protein (oxidized) + Reduced thioredoxin → Fused thiol:disulfide interchange protein (reduced) + Oxidized thioredoxin  (cytosol)
   Genes: (BJEAFBPL_03632 and BJEAFBPL_00598) or (BJEAFBPL_00206 and BJEAFBPL_00598)

353. Heme O synthase
   2-trans,6-trans-farnesyl diphosphate(3-) + H2O + ferroheme b(2-) → ferroheme o(2-) + diphosphate(3-)  (cytosol)
   Genes: BJEAFBPL_01277

354. isochorismate synthase
   chorismate(2-) → isochorismate(2-)  (cytosol)
   Genes: BJEAFBPL_01414

355. Dihydroneopterin monophosphate dephosphorylase
   7,8-dihydroneopterin 3'-phosphate(2-) + H2O → Dihydroneopterin + phosphate  (cytosol)

356. Dihydroneopterin epimerase
   Dihydroneopterin ⇌ 7,8-dihydromonapterin  (cytosol)
   Genes: BJEAFBPL_04128

357. Cyanide sulfurtransferase
   hydrogen cyanide + Thiosulfate → hydron + sulfite + thiocyanate  (cytosol)
   Genes: BJEAFBPL_04512 or BJEAFBPL_03696 or BJEAFBPL_03571

358. glutaminase
   L-glutamine + H2O → L-glutamate(1-) + ammonium  (cytosol)
   Genes: BJEAFBPL_01334 or BJEAFBPL_02411

359. DTDP-4-amino-4,6-dideoxy-D-glucose transaminase
   dTDP-4-dehydro-6-deoxy-alpha-D-glucose(2-) + L-glutamate(1-) → 2-oxoglutarate(2-) + DTDP-4-amino-4,6-dideoxy-D-galactose  (cytosol)
   Genes: BJEAFBPL_00217

360. L-ascorbate 6-phosphate lactonase
   L-ascorbate-6-phosphate + H2O → 3-dehydro-L-gulonate 6-phosphate + hydron  (cytosol)
   Genes: BJEAFBPL_00656

361. Phosphonate hydrogenase (periplasm)
   H2O + hydrogenphosphite → dihydrogen + phosphate  (periplasm)
   Genes: BJEAFBPL_01233

362. Cyanide sulfurtransferase (periplasmic)
   hydrogen cyanide + Thiosulfate → hydron + sulfite + thiocyanate  (periplasm)
   Genes: BJEAFBPL_02215

363. superoxide dismutase, EC 1.15.1.1
   2 hydron + 2 superoxide → hydrogen peroxide + dioxygen  (periplasm)
   Genes: BJEAFBPL_02532

364. Core oligosaccharide lipid A:hexadecanoate transferase (n-C16:0) (extracellular membrane)
   Core oligosaccharide lipid A + hydron + hexadecanoate → H2O + Hepta-acylated core oligosaccharide lipid A (E. coli)  (extracellular space)
   Genes: BJEAFBPL_01446

365. Lipid A:hexadecanoate transferase (n-C16:0) (extracellular membrane)
   hydron + hexadecanoate + (Kdo)2-lipid A(6-) (E. coli) → H2O + Hepta-acylated KDO(2)-lipid (A)  (extracellular space)
   Genes: BJEAFBPL_01446

366. Enterobacterial common antigen polymerase (periplasm)
   2 alpha-D-FucNAc4-(1->4)-beta-D-ManNAcA-(1->4)-D-GlcNAc-undecaprenyl diphosphate(3-) → (enterobacterial common antigen)x2 undecaprenyl-diphosphate + hydron + ditrans,polycis-undecaprenyl diphosphate(3-)  (periplasm)
   Genes: BJEAFBPL_00210 and BJEAFBPL_00220

367. Enterobacterial common antigen polymerase (periplasm)
   (enterobacterial common antigen)x2 undecaprenyl-diphosphate + alpha-D-FucNAc4-(1->4)-beta-D-ManNAcA-(1->4)-D-GlcNAc-undecaprenyl diphosphate(3-) → (enterobacterial common antigen)x3 undecaprenyl-diphosphate + hydron + ditrans,polycis-undecaprenyl diphosphate(3-)  (periplasm)
   Genes: BJEAFBPL_00210 and BJEAFBPL_00220

368. Enterobacterial common antigen polymerase (periplasm)
   (enterobacterial common antigen)x3 undecaprenyl-diphosphate + alpha-D-FucNAc4-(1->4)-beta-D-ManNAcA-(1->4)-D-GlcNAc-undecaprenyl diphosphate(3-) → (enterobacterial common antigen)x4 undecaprenyl-diphosphate + hydron + ditrans,polycis-undecaprenyl diphosphate(3-)  (periplasm)
   Genes: BJEAFBPL_00210 and BJEAFBPL_00220

369. Enterobacterial common antigen (x4) O-antigen ligase (periplasm)
   Core oligosaccharide lipid A + (enterobacterial common antigen)x4 undecaprenyl-diphosphate → (enterobacterial common antigen)x4 core oligosaccharide lipid A + hydron + ditrans,polycis-undecaprenyl diphosphate(3-)  (periplasm)
   Genes: GAP

370. Lipid A core kinase (periplasm)
   Core oligosaccharide lipid A + ditrans,polycis-undecaprenyl diphosphate(3-) → Core oligosaccharide lipid A diphosphate + ditrans,polycis-undecaprenyl phosphate(2-)  (periplasm)
   Genes: BJEAFBPL_03114

371. Fe(III)hydroxamate reductase
   2 Fe(III)hydroxamate + 1,5-dihydroriboflavin → 2 iron(2+) + 2 Fe(III)hydoxamate, unloaded + 2 hydron + riboflavin  (cytosol)

372. Fe-enterobactin reduction (Fe(III)-unloading)
   2 Fe-enterobactin + 1,5-dihydroriboflavin → 2 enterobactin + 2 iron(2+) + 2 hydron + riboflavin  (cytosol)

373. 4-amino-4-deoxy-L-arabinotransferase (LPS lipid A modification, periplasmic face of membrane))
   Core oligosaccharide lipid A + Undecaprenyl phosphate-4-amino-4-deoxy-L-arabinose → 4-Amino-4-deoxy-L-arabinose modified core oligosaccharide lipid A + ditrans,polycis-undecaprenyl phosphate(2-)  (periplasm)
   Genes: BJEAFBPL_03202

374. N-Acetyl-D-glucosamine(anhydrous)N-Acetylmuramyl-tetrapeptide amidase
   N-Acetyl-D-glucosamine(anhydrous)N-Acetylmuramyl-tetrapeptide + H2O → L-alanine-D-glutamate-meso-2,6-diaminoheptanedioate-D-alanine + N-Acetyl-D-glucosamine(anhydrous)N-Acetylmuramic acid  (cytosol)
   Genes: BJEAFBPL_00997

375. Tetrapeptide L,D-carboxypeptidase
   L-alanine-D-glutamate-meso-2,6-diaminoheptanedioate-D-alanine + H2O → L-alanine-D-glutamate-meso-2,6-diaminoheptanedioate + D-alanine  (cytosol)
   Genes: BJEAFBPL_02091

376. L-alanyl-gamma-D-glutamyl-meso-diaminopimelate hydrolase
   L-alanine-D-glutamate-meso-2,6-diaminoheptanedioate + H2O → meso-2,6-diaminopimelic acid dizwitterion + L-alanyl-D-glutamate(1-)  (cytosol)
   Genes: BJEAFBPL_02234

377. UDP-N-acetylmuramate:L-alanyl-gamma-D-glutamyl-meso-diaminopimelate ligase
   L-alanine-D-glutamate-meso-2,6-diaminoheptanedioate + ATP(4-) + UDP-N-acetyl-alpha-D-muramate(3-) → ADP(3-) + hydron + phosphate + UDP-N-acetyl-alpha-D-muramoyl-L-alanyl-D-gamma-glutamyl-meso-2,6-diaminoheptanedioate(4-)  (cytosol)
   Genes: BJEAFBPL_00700

378. D-Amino acid dehydrogenase
   D-alanine + FAD + H2O → FADH2(2-) + ammonium + pyruvate  (cytosol)
   Genes: BJEAFBPL_02087

379. UDP-N-acetylmuramate:L-alanyl-gamma-D-glutamyl-meso-diaminopimelate-D-alanine ligase
   L-alanine-D-glutamate-meso-2,6-diaminoheptanedioate-D-alanine + ATP(4-) + UDP-N-acetyl-alpha-D-muramate(3-) → ADP(3-) + hydron + phosphate + UDP-N-acetylmuramoyl-L-alanyl-D-gamma-glutamyl-meso-2,6-diaminopimelate-D-alanine  (cytosol)
   Genes: BJEAFBPL_00700

380. UDP-N-acetylmuramoyl-L-alanyl-D-gamma-glutamyl-meso-2,6-diaminopimelate-D-alanine L,D-carboxypeptidase
   H2O + UDP-N-acetylmuramoyl-L-alanyl-D-gamma-glutamyl-meso-2,6-diaminopimelate-D-alanine → D-alanine + UDP-N-acetyl-alpha-D-muramoyl-L-alanyl-D-gamma-glutamyl-meso-2,6-diaminoheptanedioate(4-)  (cytosol)
   Genes: BJEAFBPL_02091

381. N-Acetyl-D-glucosamine(anhydrous)N-Acetylmuramyl beta -1,4-N-acetylglucosaminidase
   N-Acetyl-D-glucosamine(anhydrous)N-Acetylmuramic acid + H2O → N-acetyl-D-glucosamine + 1,6-anhydro-N-acetyl-beta-muramate  (cytosol)
   Genes: BJEAFBPL_02010

382. 2,3-diaminopropionate amonnia lyase
   2,3-diaminopropionate + H2O → 2 ammonium + pyruvate  (cytosol)
   Genes: BJEAFBPL_03931

383. Aerobactin reductase
   2 Aerobactin + 1,5-dihydroriboflavin → 2 aerobactinate(3-) + 2 iron(2+) + 2 hydron + riboflavin  (cytosol)

384. Ferroxamine reductase
   2 Generic ferrioxamine-Fe-III + 1,5-dihydroriboflavin → 2 iron(2+) + 2 Ferroxamine minus Fe(3) + 2 hydron + riboflavin  (cytosol)
   Genes: BJEAFBPL_00833

385. Ferrichrome reductase
   2 Ferrichrome + 1,5-dihydroriboflavin → 2 iron(2+) + 2 Ferrichrome minus Fe(III) + 2 hydron + riboflavin  (cytosol)

386. Coprogen(Fe(III)) reductase
   2 Coprogen + 1,5-dihydroriboflavin → 2 Coprogen unloaded (no Fe(III)) + 2 iron(2+) + 2 hydron + riboflavin  (cytosol)

387. Alpha-amylase
   1,4-alpha-D-glucan → Maltohexaose  (cytosol)
   Genes: BJEAFBPL_02848

388. Alpha-amylase (periplasm)
   1,4-alpha-D-glucan → Maltohexaose  (periplasm)
   Genes: BJEAFBPL_04702

389. N-Acetyl-D-glucosamine(anhydrous)N-Acetylmuramyl-tetrapeptide L,D-carboxypeptidase
   N-Acetyl-D-glucosamine(anhydrous)N-Acetylmuramyl-tetrapeptide + H2O → D-alanine + N-Acetyl-D-glucosamine(anhydrous)N-Acetylmuramyl-tripeptide  (cytosol)
   Genes: BJEAFBPL_02091

390. N-Acetyl-D-glucosamine(anhydrous)N-Acetylmuramyl-tripeptide amidase
   N-Acetyl-D-glucosamine(anhydrous)N-Acetylmuramyl-tripeptide + H2O → L-alanine-D-glutamate-meso-2,6-diaminoheptanedioate + N-Acetyl-D-glucosamine(anhydrous)N-Acetylmuramic acid  (cytosol)
   Genes: BJEAFBPL_00997

391. N-Acetyl-D-glucosamine(anhydrous)N-Acetylmuramyl-tripeptide beta -1,4-N-acetylglucosaminidase
   N-Acetyl-D-glucosamine(anhydrous)N-Acetylmuramyl-tripeptide + H2O → N-acetyl-D-glucosamine + 1,6-anhydrous-N-Acetylmuramyl-tripeptide  (cytosol)
   Genes: BJEAFBPL_02010

392. Anhydrous-N-Acetylmuramyl-tripeptide amidase
   1,6-anhydrous-N-Acetylmuramyl-tripeptide + H2O → L-alanine-D-glutamate-meso-2,6-diaminoheptanedioate + 1,6-anhydro-N-acetyl-beta-muramate  (cytosol)
   Genes: BJEAFBPL_00997

393. Selenophosphate synthase
   ATP(4-) + H2O + selanide → adenosine 5'-monophosphate(2-) + phosphate + Selenophosphate  (cytosol)
   Genes: BJEAFBPL_02657

394. selenophosphate:O-phospho-L-seryl-tRNASec selenium transferase
   Ecoli_panGEMs__C16638 + H2O + Selenophosphate → 2 phosphate + Ecoli_panGEMs__sectrna  (cytosol)
   Genes: BJEAFBPL_00004

395. Undecaprenyl phosphate-L-Ara4FN transferase
   ditrans,polycis-undecaprenyl phosphate(2-) + UDP-4-deoxy-4-formamido-beta-L-arabinopyranose(2-) → Undecaprenyl phosphate-4-amino-4-formyl-L-arabinose + UDP(3-)  (cytosol)
   Genes: BJEAFBPL_03198

396. Undecaprenyl phosphate-L-Ara4FN formylase
   H2O + Undecaprenyl phosphate-4-amino-4-formyl-L-arabinose → formate + Undecaprenyl phosphate-4-amino-4-deoxy-L-arabinose  (cytosol)
   Genes: BJEAFBPL_03201

397. Heptosyltransferase II (LPS core synthesis)
   ADP-L-glycero-beta-D-manno-heptose(2-) + heptosyl-(KDO)2-lipid A(6-) → ADP(3-) + hydron + Heptosyl-heptosyl-kdo2-lipidA  (cytosol)
   Genes: BJEAFBPL_00034

398. LPS heptose kinase I (LPS core synthesis)
   ATP(4-) + Heptosyl-heptosyl-kdo2-lipidA → ADP(3-) + hydron + Phospho-heptosyl-heptosyl-kdo2-lipidA  (cytosol)
   Genes: BJEAFBPL_00043

399. Heptosyltransferase III (LPS core synthesis)
   ADP-L-glycero-beta-D-manno-heptose(2-) + Phospho-heptosyl-heptosyl-kdo2-lipidA → ADP(3-) + hydron + Heptosyl-phospho-heptosyl-heptosyl-kdo2-lipidA  (cytosol)
   Genes: BJEAFBPL_00045

400. LPS heptose kinase II (LPS core synthesis)
   ATP(4-) + Heptosyl-phospho-heptosyl-heptosyl-kdo2-lipidA → ADP(3-) + hydron + Phospho-heptosyl-phospho-heptosyl-heptosyl-kdo2-lipidA  (cytosol)
   Genes: GAP

401. 3-deoxy-D-manno-octulosonic acid transferase III (LPS core biosynthesis)
   CMP-3-deoxy-beta-D-manno-octulosonate(2-) + Phospho-heptosyl-phospho-heptosyl-heptosyl-kdo2-lipidA → cytidine 5'-monophosphate(2-) + hydron + Kdo-phospho-heptosyl-phospho-heptosyl-heptosyl-kdo2-lipidA  (cytosol)
   Genes: GAP

402. Rhamnosyltransferase I (LPS core biosynthesis)
   dTDP-6-deoxy-beta-L-mannose(2-) + Kdo-phospho-heptosyl-phospho-heptosyl-heptosyl-kdo2-lipidA → dTDP(3-) + hydron + Inner core oligosaccharide lipid A (E coli)  (cytosol)
   Genes: GAP

403. Glucosyltransferase I (LPS core synthesis)
   Inner core oligosaccharide lipid A (E coli) + UDP-alpha-D-glucose(2-) → Glucosyl-inner core oligosaccharide lipid A + hydron + UDP(3-)  (cytosol)
   Genes: BJEAFBPL_00044

404. Galactosyltransferase I (LPS core synthesis)
   Glucosyl-inner core oligosaccharide lipid A + UDP-alpha-D-glucose(2-) → Galactosyl-glucosyl-inner core oligosaccharide lipid A + hydron + UDP(3-)  (cytosol)
   Genes: GAP

405. Glucosyltransferase II (LPS core synthesis)
   Galactosyl-glucosyl-inner core oligosaccharide lipid A + UDP-alpha-D-glucose(2-) → Glucosyl-galactosyl-glucosyl-inner core oligosaccharide lipid A + hydron + UDP(3-)  (cytosol)
   Genes: GAP

406. Glucosyltransferase III (LPS core synthesis)
   Glucosyl-galactosyl-glucosyl-inner core oligosaccharide lipid A + UDP-alpha-D-glucose(2-) → Glucosyl-glucosyl-galactosyl-glucosyl-inner core oligosaccharide lipid A + hydron + UDP(3-)  (cytosol)
   Genes: GAP

407. Heptosyltransferase IV (LPS core synthesis)
   ADP-L-glycero-beta-D-manno-heptose(2-) + Glucosyl-glucosyl-galactosyl-glucosyl-inner core oligosaccharide lipid A → ADP(3-) + Core oligosaccharide lipid A + hydron  (cytosol)
   Genes: GAP

408. ATP maintenance requirement
   ATP(4-) + H2O → ADP(3-) + hydron + phosphate  (cytosol)
   Genes: BJEAFBPL_01474 or BJEAFBPL_00625

409. Phosphoribosylaminoimidazole synthase
   ATP(4-) + 2-formamido-N(1)-(5-O-phosphonato-beta-D-ribosyl)acetamidine → ADP(3-) + 5-amino-1-(5-phospho-D-ribosyl)imidazole + 2 hydron + phosphate  (cytosol)
   Genes: BJEAFBPL_03548

410. Phosphoribosylaminoimidazole carboxylase
   5-amino-1-(5-phospho-D-ribosyl)imidazole + ATP(4-) + hydrogencarbonate → 5-carboxylatoamino-1-(5-O-phosphonato-D-ribosyl)imidazole(3-) + ADP(3-) + hydron + phosphate  (cytosol)
   Genes: BJEAFBPL_01364

411. Phospholipase A1 (phosphatidylethanolamine, n-C14:0) (periplasm)
   H2O + Phosphatidylethanolamine (ditetradecanoyl, n-C14:0) → PE(0:0/14:0) + hydron + tetradecanoate  (periplasm)
   Genes: BJEAFBPL_00248

412. Phospholipase A1 (phosphatidylethanolamine, n-C16:1) (periplasm)
   H2O + Phosphatidylethanolamine (dihexadec-9enoyl, n-C16:1) → 2-Acyl-sn-glycero-3-phosphoethanolamine (n-C16:1) + hydron + palmitoleate  (periplasm)
   Genes: BJEAFBPL_00248

413. Lysophospholipase L2 (2-acylglycerophosphoglycerol, n-C16:1)
   2-Acyl-sn-glycero-3-phosphoglycerol (n-C16:1) + H2O → sn-glycero-3-phosphoglycerol(1-) + hydron + palmitoleate  (cytosol)
   Genes: BJEAFBPL_00252

414. Lysophospholipase L2 (2-acylglycerophosphoglycerol, n-C18:1)
   2-Acyl-sn-glycero-3-phosphoglycerol (n-C18:1) + H2O → sn-glycero-3-phosphoglycerol(1-) + hydron + oleate  (cytosol)
   Genes: BJEAFBPL_00252

415. Lysophospholipase L2 (2-acylglycerophosphoethanolamine, n-C14:1)
   2-Acyl-sn-glycero-3-phosphoethanolamine (n-C14:1) + H2O → glycerophosphatidylethanolamine + hydron + myristoleate  (cytosol)
   Genes: BJEAFBPL_00252

416. Lysophospholipase L2 (2-acylglycerophosphoethanolamine, n-C16:1)
   2-Acyl-sn-glycero-3-phosphoethanolamine (n-C16:1) + H2O → glycerophosphatidylethanolamine + hydron + palmitoleate  (cytosol)
   Genes: BJEAFBPL_00252

417. Lysophospholipase L2 (2-acylglycerophosphoethanolamine, n-C18:1)
   2-Acyl-sn-glycero-3-phosphoethanolamine (n-C18:1) + H2O → glycerophosphatidylethanolamine + hydron + oleate  (cytosol)
   Genes: BJEAFBPL_00252

418. Lysophospholipase L2 (2-acylglycerophosphoglycerol, n-C18:0)
   2-Acyl-sn-glycero-3-phosphoglycerol (n-C18:0) + H2O → sn-glycero-3-phosphoglycerol(1-) + hydron + octadecanoate  (cytosol)
   Genes: BJEAFBPL_00252

419. Lysophospholipase L2 (2-acylglycerophosphoglycerol, n-C14:1)
   2-Acyl-sn-glycero-3-phosphoglycerol (n-C14:1) + H2O → sn-glycero-3-phosphoglycerol(1-) + hydron + myristoleate  (cytosol)
   Genes: BJEAFBPL_00252

420. Phospholipase A1 (phosphatidylethanolamine, n-C12:0) (periplasm)
   H2O + Phosphatidylethanolamine (didodecanoyl, n-C12:0) → 2-Acyl-sn-glycero-3-phosphoethanolamine (n-C12:0) + dodecanoate + hydron  (periplasm)
   Genes: BJEAFBPL_00248

421. Apolipoprotein N-acyltransferase (phosphatidylethanolamine, periplasm)
   Applipoprotein + 1,2-dihexadecanoyl-sn-glycero-3-phosphoethanolamine zwitterion → 2-hexadecanoyl-sn-glycero-3-phosphoethanolamine zwitterion + Lipoprotein  (periplasm)
   Genes: BJEAFBPL_02564 and BJEAFBPL_01481

422. Phospholipase A1 (phosphatidylethanolamine, n-C18:1) (periplasm)
   H2O + Phosphatidylethanolamine (dioctadec-11-enoyl, n-C18:1) → 2-Acyl-sn-glycero-3-phosphoethanolamine (n-C18:1) + hydron + oleate  (periplasm)
   Genes: BJEAFBPL_00248

423. Phosphatidylglycerol phosphate phosphatase (periplasm, n-C14:0)
   H2O + Phosphatidylglycerophosphate (ditetradecanoyl, n-C14:0) → Phosphatidylglycerol (ditetradecanoyl, n-C14:0) + phosphate  (periplasm)
   Genes: BJEAFBPL_01267 or BJEAFBPL_02183

424. Phospholipase A1 (phosphatidylglycerol, n-C14:0) (periplasm)
   H2O + Phosphatidylglycerol (ditetradecanoyl, n-C14:0) → 2-Acyl-sn-glycero-3-phosphoglycerol (n-C14:0) + hydron + tetradecanoate  (periplasm)
   Genes: BJEAFBPL_00248

425. Phospholipase A2 (phosphatidylglycerol, n-C14:0) (periplasm)
   H2O + Phosphatidylglycerol (ditetradecanoyl, n-C14:0) → 1-tetradecanoyl-sn-glycero-3-phospho-(1'-sn-glycerol)(1-) + hydron + tetradecanoate  (periplasm)
   Genes: BJEAFBPL_00248

426. Cardiolipin synthase (periplasmic, n-C14:0)
   2 Phosphatidylglycerol (ditetradecanoyl, n-C14:0) ⇌ Cardiolipin (tetratetradecanoyl, n-C14:0) + glycerol  (periplasm)
   Genes: BJEAFBPL_02152 or BJEAFBPL_01645

427. Cardiolipin hydrolase (periplasm, n-C14:0)
   Cardiolipin (tetratetradecanoyl, n-C14:0) + H2O → hydron + 1,2-dimyrsitoylphosphatidate(2-) + Phosphatidylglycerol (ditetradecanoyl, n-C14:0)  (periplasm)

428. Phospholipase A2 (phosphatidate, n-C14:0) (periplasm)
   H2O + 1,2-dimyrsitoylphosphatidate(2-) → 1-tetradecanoyl-sn-glycerol 3-phosphate + hydron + tetradecanoate  (periplasm)
   Genes: BJEAFBPL_00248

429. Lysophospholipase L1 (2-acylglycerophosphotidate, n-C14:0) (periplasm)
   1-tetradecanoyl-sn-glycerol 3-phosphate + H2O → sn-glycerol 3-phosphate(2-) + hydron + tetradecanoate  (periplasm)
   Genes: BJEAFBPL_01343

430. Phospholipase A1 (phosphatidate, n-C14:0) (periplasm)
   H2O + 1,2-dimyrsitoylphosphatidate(2-) → 2-tetradecanoyl-sn-glycerol 3-phosphate + tetradecanoate  (periplasm)
   Genes: BJEAFBPL_00248

431. Cardiolipin synthase (periplasmic, n-C18:0)
   2 Phosphatidylglycerol (dioctadecanoyl, n-C18:0) ⇌ Cardiolipin (tetraoctadecanoyl, n-C18:0) + glycerol  (periplasm)
   Genes: BJEAFBPL_02152 or BJEAFBPL_01645

432. Cardiolipin hydrolase (periplasm, n-C18:0)
   Cardiolipin (tetraoctadecanoyl, n-C18:0) + H2O → hydron + 1,2-dioctadecanoyl-sn-glycerol 3-phosphate + Phosphatidylglycerol (dioctadecanoyl, n-C18:0)  (periplasm)

433. Phosphatidate phosphatase (periplasmic, n-C18:0)
   H2O + 1,2-dioctadecanoyl-sn-glycerol 3-phosphate → 1,2-dioctadecanoyl-sn-glycerol + phosphate  (periplasm)
   Genes: BJEAFBPL_02183

434. Phospholipase A2 (phosphatidate, n-C18:0) (periplasm)
   H2O + 1,2-dioctadecanoyl-sn-glycerol 3-phosphate → 1-stearoyl-sn-glycero-3-phosphate(2-) + hydron + octadecanoate  (periplasm)
   Genes: BJEAFBPL_00248

435. Phospholipase A1 (phosphatidate, n-C18:0) (periplasm)
   H2O + 1,2-dioctadecanoyl-sn-glycerol 3-phosphate → 2-octadecanoyl-sn-glycerol 3-phosphate + octadecanoate  (periplasm)
   Genes: BJEAFBPL_00248

436. Phospholipase A1 (phosphatidylglycerol, n-C18:0) (periplasm)
   H2O + Phosphatidylglycerol (dioctadecanoyl, n-C18:0) → 2-Acyl-sn-glycero-3-phosphoglycerol (n-C18:0) + hydron + octadecanoate  (periplasm)
   Genes: BJEAFBPL_00248

437. Phospholipase A2 (phosphatidylglycerol, n-C18:0) (periplasm)
   H2O + Phosphatidylglycerol (dioctadecanoyl, n-C18:0) → 1-octadecanoyl-sn-glycero-3-phospho-(1'-sn-glycerol)(1-) + hydron + octadecanoate  (periplasm)
   Genes: BJEAFBPL_00248

438. Cardiolipin synthase (periplasmic, n-C18:1)
   2 Phosphatidylglycerol (dioctadec-11-enoyl, n-C18:1) ⇌ Cardiolipin (tetraoctadec-11-enoyl, n-C18:1) + glycerol  (periplasm)
   Genes: BJEAFBPL_02152 or BJEAFBPL_01645

439. Cardiolipin hydrolase (periplasm, n-C18:1)
   Cardiolipin (tetraoctadec-11-enoyl, n-C18:1) + H2O → hydron + 1,2-dioctadec-11-enoyl-sn-glycerol 3-phosphate + Phosphatidylglycerol (dioctadec-11-enoyl, n-C18:1)  (periplasm)

440. Phospholipase A1 (phosphatidate, n-C18:1) (periplasm)
   H2O + 1,2-dioctadec-11-enoyl-sn-glycerol 3-phosphate → 2-octadec-11-enoyl-sn-glycerol 3-phosphate + oleate  (periplasm)
   Genes: BJEAFBPL_00248

441. Phospholipase A2 (phosphatidate, n-C18:1) (periplasm)
   H2O + 1,2-dioctadec-11-enoyl-sn-glycerol 3-phosphate → 1-octadec-11-enoyl-sn-glycerol 3-phosphate + hydron + oleate  (periplasm)
   Genes: BJEAFBPL_00248

442. Lysophospholipase L1 (2-acylglycerophosphotidate, n-C18:1) (periplasm)
   1-octadec-11-enoyl-sn-glycerol 3-phosphate + H2O → sn-glycerol 3-phosphate(2-) + hydron + oleate  (periplasm)
   Genes: BJEAFBPL_01343

443. Phosphatidate phosphatase (periplasmic, n-C18:1)
   H2O + 1,2-dioctadec-11-enoyl-sn-glycerol 3-phosphate → 1,2-di-[(11Z)-octadecenoyl]glycerol + phosphate  (periplasm)
   Genes: BJEAFBPL_02183